One subsystem of Shewanella_baltica_S15_bc12_testmultiplegenomes (TheMEMOLab/SalmonMicrobialGenomeAtlas_SMGA), a genome-scale metabolic model of Shewanella baltica: 6 reactions and 9 genes.

reaction | equation | compartment | EC | gene rule | PMID
Sulfate adenyltransferase | ATP + GTP + Water + sulfate => 5-adenylyl sulfate(2-) + GDP + hydrogenphosphate + Diphosphate | cytosol | 2.7.7.4 | Shewanella_baltica_S15_bc12__testmultiplegenomes.RAST.CDS.3589 and Shewanella_baltica_S15_bc12__testmultiplegenomes.RAST.CDS.3588 | -
O3-Acetyl-L-serine acetate-lyase (adding hydrogen sulfide) | O-Acetyl-L-serine + thiosulfate(2-) <=> Acetate + S-sulfocysteine | cytosol | 2.5.1.47 | Shewanella_baltica_S15_bc12__testmultiplegenomes.RAST.CDS.3444 | -
sulfite reductase (NADPH2) | 3 Water + Hydrogen sulfide + 3 Nicotinamide adenine dinucleotide phosphate <=> 5 proton + 3 Nicotinamide adenine dinucleotide phosphate - reduced + Sulfite | cytosol | 1.8.1.2 | (Shewanella_baltica_S15_bc12__testmultiplegenomes.RAST.CDS.3601 or Shewanella_baltica_S15_bc12__testmultiplegenomes.RAST.CDS.3600) and Shewanella_baltica_S15_bc12__testmultiplegenomes.RAST.CDS.3599 | -
Thiosulfate Sulfurtransferase | hydrogen cyanide + thiosulfate(2-) <=> proton + Sulfite + thiocyanate | cytosol | - | Shewanella_baltica_S15_bc12__testmultiplegenomes.RAST.CDS.4681 | -
AMP,sulfite:thioredoxin-disulfide oxidoreductase(adenosine-5-phosphosulfate-forming) | Water + Phosphoadenosine phosphosulfate + Reduced thioredoxin => AMP + 2 proton + hydrogenphosphate + Sulfite + Oxidized thioredoxin | cytosol | - | Shewanella_baltica_S15_bc12__testmultiplegenomes.RAST.CDS.3598 | -
Thioredoxin reductase (EC 1.8.1.9) | proton + Nicotinamide adenine dinucleotide phosphate - reduced + Oxidized thioredoxin <=> Nicotinamide adenine dinucleotide phosphate + Reduced thioredoxin | cytosol | - | Shewanella_baltica_S15_bc12__testmultiplegenomes.RAST.CDS.2289 | -

Genes: Shewanella_baltica_S15_bc12__testmultiplegenomes.RAST.CDS.3598, Shewanella_baltica_S15_bc12__testmultiplegenomes.RAST.CDS.3589, Shewanella_baltica_S15_bc12__testmultiplegenomes.RAST.CDS.3588, Shewanella_baltica_S15_bc12__testmultiplegenomes.RAST.CDS.3444, Shewanella_baltica_S15_bc12__testmultiplegenomes.RAST.CDS.3601, Shewanella_baltica_S15_bc12__testmultiplegenomes.RAST.CDS.3600, Shewanella_baltica_S15_bc12__testmultiplegenomes.RAST.CDS.3599, Shewanella_baltica_S15_bc12__testmultiplegenomes.RAST.CDS.4681, Shewanella_baltica_S15_bc12__testmultiplegenomes.RAST.CDS.2289

Subsystem: Sulfur metabolism